One subsystem of TBhypo3838 (celawson87/reverseEcology), a genome-scale metabolic model of an organism or community that the file does not name: 6 reactions and 4 genes.
The model file names no subsystems; reactions are grouped by the subsystem or pathway that their identifiers have in BiGG, VMH, KEGG or MetaCyc, so a group may be only a fragment of its pathway.

1. L-Proline:NAD+ 5-oxidoreductase, EC 1.5.1.2
   L-Proline + NAD <=> 1-Pyrroline-5-carboxylate + NADH + H+  (cytosol)
   Genes: TBhypo3838_CDS_836

2. L-Proline:NADP+ 5-oxidoreductase, EC 1.5.1.2
   L-Proline + NADP <=> 1-Pyrroline-5-carboxylate + H+ + NADPH  (cytosol)
   Genes: TBhypo3838_CDS_836

3. ATP:L-glutamate 5-phosphotransferase, EC 2.7.2.11
   ATP + H+ + L-Glutamate <=> ADP + L-Glutamyl 5-phosphate  (cytosol)
   Genes: TBhypo3838_CDS_775

4. 4-Aminobutyraldehyde:NAD+ oxidoreductase, EC 1.2.1.3
   NADP + 4-Aminobutanal + H2O => NADPH + GABA + 2 H+  (cytosol)
   Genes: TBhypo3838_CDS_909

5. 4-aminobutanal:NAD+ 1-oxidoreductase, EC 1.2.1.-, 1.2.1.19, 1.2.1.3
   4-Aminobutanal + H2O + NAD => NADH + 2 H+ + GABA  (cytosol)
   Genes: TBhypo3838_CDS_909

6. Agmatine amidinohydrolase, EC 3.5.3.11
   H2O + Agmatine => Urea + Putrescine  (cytosol)
   Genes: TBhypo3838_CDS_799

Genes: TBhypo3838_CDS_836, TBhypo3838_CDS_775, TBhypo3838_CDS_909, TBhypo3838_CDS_799

Subsystem: Arginine and proline metabolism